One subsystem of Ectocarpus_Saccharina_orthofinder (natJimenez/eukaryo_methods), a genome-scale metabolic model of an organism or community that the file does not name: 6 reactions and 11 genes.

- L-aspartate-semialdehyde + phosphate + NADP+ <-> L-aspartyl-4-phosphate + NADPH + H+ in the cytosol. aspartate semialdehyde dehydrogenase, encoded by CBJ48383.1.
- L-aspartate + ATP <-> L-aspartyl-4-phosphate + ADP in the cytosol. aspartate kinase, encoded by (CBJ48947.1) or (CBJ32322.1) or (CBN76705.1).
- meso-diaminopimelate + H+ -> L-lysine + CO2 in the cytosol. diaminopimelate decarboxylase, encoded by (CBJ32419.1 and CBJ32423.1) or (CBJ49155.1) or (CBJ49155.1).
- pyruvate + L-aspartate-semialdehyde -> (2S,4S)-4-hydroxy-2,3,4,5-tetrahydrodipicolinate + H2O + H+ in the cytosol. 4-hydroxy-tetrahydrodipicolinate synthase, encoded by (CBJ26554.1) or (CBJ32169.1).
- (2S,4S)-4-hydroxy-2,3,4,5-tetrahydrodipicolinate + NAD(P)H + H+ -> H2O + (S)-2,3,4,5-tetrahydrodipicolinate + NAD(P)+ in the cytosol. 4-hydroxy-tetrahydrodipicolinate reductase, encoded by CBN74026.1.
- 2-oxoglutarate + L,L-diaminopimelate <-> H+ + L-glutamate + H2O + (S)-2,3,4,5-tetrahydrodipicolinate in the cytosol. L,L-diaminopimelate aminotransferase, encoded by CBJ29029.1.

Subsystem: L-lysine biosynthesis VI